936153.3 (emmamglass/PATHGENN): Aminobenzoate degradation
Organism: Enterococcus faecalis 62
6 reactions and 9 genes.
The model file names no subsystems; reactions are grouped by the subsystem or pathway that their identifiers have in BiGG, VMH, KEGG or MetaCyc, so a group may be only a fragment of its pathway.
Gene identifiers with a prefix, such as efl:EF62_1122, appear to be sequence matches in KEGG and can belong to other species.

reaction | equation | compartment | EC | gene rule | PMID
rxn03869_c: Acylamide aminohydrolase | Benzamide + H2O => Benzoate + NH3 | cytosol | 3.5.1.4 | efl:EF62_1122 or spm:spyM18_2055 or lagg:B0E33_10030 or efl:EF62_0069 or vei:Veis_0353 | -
rxn03969_c: vanillin:NAD oxidoreductase | Vanillin + H2O + NAD <=> Vanillate + NADH + 2 H+ | cytosol | 1.2.1.67 | pstg:E8M01_18255 | -
rxn07541_c: rxn07541 | o-Nitrobenzoate + 2 NADPH + 2 H+ <=> o-Hydroxylaminobenzoate + H2O + 2 NADP | cytosol | 1.7.1.- | ag:BAF56676 | -
rxn01034_c: Benzoyl phosphate phosphohydrolase | Benzoyl phosphate + H2O => Phosphate + H+ + Benzoate | cytosol | 3.6.1.7 | efl:EF62_2623 | -
rxn27618_c: 4-Nitrophenylphosphatase | 4-Nitrophenyl phosphate + H2O <=> PNP + Phosphate | cytosol | 3.1.3.1, 3.1.3.2, 3.1.3.41 | efl:EF62_1633 | -
rxn03882_c: rxn03882 | Phenylphosphate + H2O + CO2 => 4-Hydroxybenzoate + Phosphate + H+ | cytosol | 6.4.1.- | - | -

Genes: efl:EF62_1122, spm:spyM18_2055, lagg:B0E33_10030, efl:EF62_0069, vei:Veis_0353, pstg:E8M01_18255, ag:BAF56676, efl:EF62_2623, efl:EF62_1633